model_modified (SysBioChalmers/EnzymeConstrained_humanModels): Transport reactions (part 5 of 9)
Organism: Homo sapiens
1760 reactions and 344 genes.

reaction | equation | compartment | EC | gene rule | PMID
HMR_5811 | homoserine [extracellular] + isoleucine [cytosol] + Na+ [extracellular] -> homoserine [cytosol] + isoleucine [extracellular] + Na+ [cytosol] | several | - | SLC7A6 | 14770309, 14770310
HMR_5902 | isoleucine [extracellular] + lysine [cytosol] + Na+ [extracellular] -> isoleucine [cytosol] + lysine [extracellular] + Na+ [cytosol] | several | - | SLC7A6 | 14770309, 14770310
HMR_8917 | lysine [extracellular] + Na+ [extracellular] -> lysine [cytosol] + Na+ [cytosol] | several | - | SLC22A5 or SLC6A14 | -
HMR_5837 | glutamine [extracellular] + lysine [cytosol] + Na+ [extracellular] -> glutamine [cytosol] + lysine [extracellular] + Na+ [cytosol] | several | - | SLC7A6 | 14770309, 14770310
HMR_5842 | lysine [cytosol] + Na+ [extracellular] + serine [extracellular] -> lysine [extracellular] + Na+ [cytosol] + serine [cytosol] | several | - | SLC7A6 or SLC3A1 or SLC7A7 | 14770309, 14770310
HMR_5501 | serine [cytosol] + tryptophan [extracellular] <-> serine [extracellular] + tryptophan [cytosol] | several | - | SLC7A5 | 14770309, 14770310
HMR_5079 | serine [extracellular] -> serine [cytosol] | several | - | SLC7A2 or SLC7A5 or SLC36A1 or SLC7A1 or SLC43A1 or SLC7A7 or SLC43A2 | 12930836, 16288981, 911815, 10049700, 10574970, 11389679, 11557028, 11564694, 12824232, 14574404
HMR_5502 | phenylalanine [cytosol] + serine [extracellular] <-> phenylalanine [extracellular] + serine [cytosol] | several | - | SLC7A5 | 14770309, 14770310
HMR_5082 | phenylalanine [cytosol] <-> phenylalanine [extracellular] | several | - | SLC7A2 or SLC7A5 or SLC36A1 or SLC7A1 or SLC43A1 or SLC7A7 or SLC43A2 | 12930836, 16288981, 911815, 10049700, 10574970, 11389679, 11557028, 11564694, 12824232, 14574404
HMR_5319 | Na+ [extracellular] + phenylalanine [extracellular] -> Na+ [cytosol] + phenylalanine [cytosol] | several | - | SLC7A2 or SLC38A1 or SLC38A2 or SLC7A1 or SLC6A14 | -
HMR_5523 | phenylalanine [cytosol] + tryptophan [extracellular] <-> phenylalanine [extracellular] + tryptophan [cytosol] | several | - | SLC7A5 | 14770309, 14770310
HMR_5533 | phenylalanine [cytosol] + tyrosine [extracellular] <-> phenylalanine [extracellular] + tyrosine [cytosol] | several | - | SLC7A5 | 14770309, 14770310
HMR_5536 | phenylalanine [cytosol] + proline [extracellular] <-> phenylalanine [extracellular] + proline [cytosol] | several | - | SLC7A5 | 14770309, 14770310
HMR_5538 | phenylalanine [cytosol] + valine [extracellular] <-> phenylalanine [extracellular] + valine [cytosol] | several | - | SLC7A5 | 14770309, 14770310
HMR_5539 | phenylalanine [cytosol] + threonine [extracellular] <-> phenylalanine [extracellular] + threonine [cytosol] | several | - | SLC7A5 | 14770309, 14770310
HMR_5680 | Na+ [extracellular] + phenylalanine [extracellular] + serine [cytosol] -> Na+ [cytosol] + phenylalanine [cytosol] + serine [extracellular] | several | - | SLC7A6 | 14770309, 14770310
HMR_5637 | Na+ [extracellular] + phenylalanine [cytosol] + serine [extracellular] -> Na+ [cytosol] + phenylalanine [extracellular] + serine [cytosol] | several | - | SLC7A6 or SLC7A5 | 14770309, 14770310
HMR_5681 | methionine [cytosol] + Na+ [extracellular] + phenylalanine [extracellular] -> methionine [extracellular] + Na+ [cytosol] + phenylalanine [cytosol] | several | - | SLC7A6 | 14770309, 14770310
HMR_5519 | methionine [cytosol] + valine [extracellular] <-> methionine [extracellular] + valine [cytosol] | several | - | SLC7A5 | 14770309, 14770310
HMR_5520 | methionine [cytosol] + threonine [extracellular] <-> methionine [extracellular] + threonine [cytosol] | several | - | SLC7A5 | 14770309, 14770310
HMR_5650 | methionine [extracellular] + Na+ [extracellular] + serine [cytosol] -> methionine [cytosol] + Na+ [cytosol] + serine [extracellular] | several | - | SLC7A6 or SLC7A5 | 14770309, 14770310
HMR_5635 | methionine [cytosol] + Na+ [extracellular] + serine [extracellular] -> methionine [extracellular] + Na+ [cytosol] + serine [cytosol] | several | - | SLC7A6 or SLC7A5 | 14770309, 14770310
HMR_5651 | methionine [extracellular] + Na+ [extracellular] + tryptophan [cytosol] -> methionine [cytosol] + Na+ [cytosol] + tryptophan [extracellular] | several | - | SLC7A6 or SLC7A5 | 14770309, 14770310
HMR_5666 | methionine [cytosol] + Na+ [extracellular] + tryptophan [extracellular] -> methionine [extracellular] + Na+ [cytosol] + tryptophan [cytosol] | several | - | SLC7A6 or SLC7A5 | 14770309, 14770310
HMR_5652 | methionine [extracellular] + Na+ [extracellular] + phenylalanine [cytosol] -> methionine [cytosol] + Na+ [cytosol] + phenylalanine [extracellular] | several | - | SLC7A6 or SLC7A5 | 14770309, 14770310
HMR_5696 | methionine [cytosol] + Na+ [extracellular] + tyrosine [extracellular] -> methionine [extracellular] + Na+ [cytosol] + tyrosine [cytosol] | several | - | SLC7A6 | 14770309, 14770310
HMR_5653 | methionine [extracellular] + Na+ [extracellular] + tyrosine [cytosol] -> methionine [cytosol] + Na+ [cytosol] + tyrosine [extracellular] | several | - | SLC7A6 or SLC7A5 | 14770309, 14770310
HMR_5726 | leucine [extracellular] + methionine [cytosol] + Na+ [extracellular] -> leucine [cytosol] + methionine [extracellular] + Na+ [cytosol] | several | - | SLC7A6 | 14770309, 14770310
HMR_5640 | leucine [cytosol] + Na+ [extracellular] + serine [extracellular] -> leucine [extracellular] + Na+ [cytosol] + serine [cytosol] | several | - | SLC7A6 or SLC7A5 | 14770309, 14770310
HMR_5725 | leucine [extracellular] + Na+ [extracellular] + serine [cytosol] -> leucine [cytosol] + Na+ [cytosol] + serine [extracellular] | several | - | SLC7A6 | 14770309, 14770310
HMR_5655 | leucine [cytosol] + methionine [extracellular] + Na+ [extracellular] -> leucine [extracellular] + methionine [cytosol] + Na+ [cytosol] | several | - | SLC7A6 or SLC7A5 | 14770309, 14770310
HMR_5727 | leucine [extracellular] + Na+ [extracellular] + tryptophan [cytosol] -> leucine [cytosol] + Na+ [cytosol] + tryptophan [extracellular] | several | - | SLC7A6 | 14770309, 14770310
HMR_5670 | leucine [cytosol] + Na+ [extracellular] + tryptophan [extracellular] -> leucine [extracellular] + Na+ [cytosol] + tryptophan [cytosol] | several | - | SLC7A6 or SLC7A5 | 14770309, 14770310
HMR_5728 | leucine [extracellular] + Na+ [extracellular] + phenylalanine [cytosol] -> leucine [cytosol] + Na+ [cytosol] + phenylalanine [extracellular] | several | - | SLC7A6 | 14770309, 14770310
HMR_5685 | leucine [cytosol] + Na+ [extracellular] + phenylalanine [extracellular] -> leucine [extracellular] + Na+ [cytosol] + phenylalanine [cytosol] | several | - | SLC7A6 | 14770309, 14770310
HMR_5729 | leucine [extracellular] + Na+ [extracellular] + tyrosine [cytosol] -> leucine [cytosol] + Na+ [cytosol] + tyrosine [extracellular] | several | - | SLC7A6 | 14770309, 14770310
HMR_5700 | leucine [cytosol] + Na+ [extracellular] + tyrosine [extracellular] -> leucine [extracellular] + Na+ [cytosol] + tyrosine [cytosol] | several | - | SLC7A6 | 14770309, 14770310
HMR_5731 | leucine [extracellular] + Na+ [extracellular] + proline [cytosol] -> leucine [cytosol] + Na+ [cytosol] + proline [extracellular] | several | - | SLC7A6 | 14770309, 14770310
HMR_5746 | leucine [cytosol] + Na+ [extracellular] + proline [extracellular] -> leucine [extracellular] + Na+ [cytosol] + proline [cytosol] | several | - | SLC7A6 | 14770309, 14770310
HMR_5733 | leucine [extracellular] + Na+ [extracellular] + valine [cytosol] -> leucine [cytosol] + Na+ [cytosol] + valine [extracellular] | several | - | SLC7A6 | 14770309, 14770310
HMR_5776 | leucine [cytosol] + Na+ [extracellular] + valine [extracellular] -> leucine [extracellular] + Na+ [cytosol] + valine [cytosol] | several | - | SLC7A6 | 14770309, 14770310
HMR_5734 | leucine [extracellular] + Na+ [extracellular] + threonine [cytosol] -> leucine [cytosol] + Na+ [cytosol] + threonine [extracellular] | several | - | SLC7A6 | 14770309, 14770310
HMR_5791 | leucine [cytosol] + Na+ [extracellular] + threonine [extracellular] -> leucine [extracellular] + Na+ [cytosol] + threonine [cytosol] | several | - | SLC7A6 | 14770309, 14770310
HMR_5872 | leucine [extracellular] + lysine [cytosol] + Na+ [extracellular] -> leucine [cytosol] + lysine [extracellular] + Na+ [cytosol] | several | - | SLC7A6 | 14770309, 14770310
34DHPHELAT1tc: Transport of 3, 4-Dihydroxy-L-Phenylalanine by Lat1 in Association with 4F2Hc, Across the Apical Surface of the Membranes | L-dopa [extracellular] + leucine [cytosol] -> L-dopa [cytosol] + leucine [extracellular] | several | - | SLC7A5 and SLC3A2 | 19035290, 12634921, 11901210
HMR_5873 | arginine [cytosol] + leucine [extracellular] + Na+ [extracellular] -> arginine [extracellular] + leucine [cytosol] + Na+ [cytosol] | several | - | SLC7A6 or SLC7A7 or SLC3A2 | 14770309, 14770310
LEULEULAPc: Hydrolysis of Leucylleucine | H2O + Leucylleucine <-> 2 leucine | cytosol | 3.4.13 | LAP3 | 1908238, 1931152
LKYNRtr3: Transport of L-Kynurenine | leucine [cytosol] + kynurenine [extracellular] <-> kynurenine [cytosol] + leucine [extracellular] | several | 5.1.3.1 | SLC43A1 | -
LKYNRtr: Transport of L-Kynurenine | kynurenine [extracellular] <-> kynurenine [cytosol] | several | - | SLC43A1 or SLC43A2 | -
HMR_5874 | leucine [extracellular] + Na+ [extracellular] + ornithine [cytosol] -> leucine [cytosol] + Na+ [cytosol] + ornithine [extracellular] | several | - | SLC7A6 | 14770309, 14770310
HMR_5875 | histidine [cytosol] + leucine [extracellular] + Na+ [extracellular] -> histidine [extracellular] + leucine [cytosol] + Na+ [cytosol] | several | - | SLC7A6 | 14770309, 14770310
HMR_6384 | H+ [cytosol] + histidine [extracellular] + Na+ [extracellular] -> H+ [extracellular] + histidine [cytosol] + Na+ [cytosol] | several | - | SLC38A5 or SLC38A2 or SLC6A14 | 12845534
HMR_5830 | glycine [extracellular] + histidine [cytosol] + Na+ [extracellular] -> glycine [cytosol] + histidine [extracellular] + Na+ [cytosol] | several | - | SLC7A6 | 14770309, 14770310
HISyLATtc: Transport of L-Histidine by Y+Lat1 Or Y+Lat2 Transporters | arginine [cytosol] + histidine [extracellular] + Na+ [extracellular] -> arginine [extracellular] + histidine [cytosol] + Na+ [cytosol] | several | - | (SLC7A6 and SLC3A2) or (SLC7A7 and SLC3A2) | 11546643, 18195088
HMR_5835 | alanine [extracellular] + histidine [cytosol] + Na+ [extracellular] -> alanine [cytosol] + histidine [extracellular] + Na+ [cytosol] | several | - | SLC7A6 | 14770309, 14770310
HISyLATthc: Transport of Histidine by Y+Lat1 Or Y+Lat2 with Symporter of H | arginine [cytosol] + H+ [extracellular] + histidine [extracellular] -> arginine [extracellular] + H+ [cytosol] + histidine [cytosol] | several | - | (SLC7A6 and SLC3A2) or (SLC7A7 and SLC3A2) | 11546643, 18195088
HMR_5840 | glutamine [extracellular] + histidine [cytosol] + Na+ [extracellular] -> glutamine [cytosol] + histidine [extracellular] + Na+ [cytosol] | several | - | SLC7A6 | 14770309, 14770310
HMR_5845 | histidine [cytosol] + Na+ [extracellular] + serine [extracellular] -> histidine [extracellular] + Na+ [cytosol] + serine [cytosol] | several | - | SLC7A6 | 14770309, 14770310
HMR_5503 | serine [cytosol] + tyrosine [extracellular] <-> serine [extracellular] + tyrosine [cytosol] | several | - | SLC7A5 | 14770309, 14770310
HMR_5508 | serine [cytosol] + valine [extracellular] <-> serine [extracellular] + valine [cytosol] | several | - | SLC7A5 | 14770309, 14770310
HMR_5509 | serine [cytosol] + threonine [extracellular] <-> serine [extracellular] + threonine [cytosol] | several | - | SLC7A5 | 14770309, 14770310
HMR_5636 | Na+ [extracellular] + serine [extracellular] + tryptophan [cytosol] -> Na+ [cytosol] + serine [cytosol] + tryptophan [extracellular] | several | - | SLC7A6 or SLC7A5 | 14770309, 14770310
HMR_5665 | Na+ [extracellular] + serine [cytosol] + tryptophan [extracellular] -> Na+ [cytosol] + serine [extracellular] + tryptophan [cytosol] | several | - | SLC7A6 or SLC7A5 | 14770309, 14770310
HMR_5638 | Na+ [extracellular] + serine [extracellular] + tyrosine [cytosol] -> Na+ [cytosol] + serine [cytosol] + tyrosine [extracellular] | several | - | SLC7A6 or SLC7A5 | 14770309, 14770310
HMR_5695 | Na+ [extracellular] + serine [cytosol] + tyrosine [extracellular] -> Na+ [cytosol] + serine [extracellular] + tyrosine [cytosol] | several | - | SLC7A6 | 14770309, 14770310
HMR_5641 | Na+ [extracellular] + proline [cytosol] + serine [extracellular] -> Na+ [cytosol] + proline [extracellular] + serine [cytosol] | several | - | SLC7A6 or SLC7A5 | 14770309, 14770310
HMR_5527 | proline [cytosol] + tryptophan [extracellular] <-> proline [extracellular] + tryptophan [cytosol] | several | - | SLC7A5 | 14770309, 14770310
HMR_5544 | proline [cytosol] + tyrosine [extracellular] <-> proline [extracellular] + tyrosine [cytosol] | several | - | SLC7A5 | 14770309, 14770310
HMR_5564 | proline [cytosol] + valine [extracellular] <-> proline [extracellular] + valine [cytosol] | several | - | SLC7A5 | 14770309, 14770310
HMR_5565 | proline [cytosol] + threonine [extracellular] <-> proline [extracellular] + threonine [cytosol] | several | - | SLC7A5 | 14770309, 14770310
HMR_5740 | Na+ [extracellular] + proline [extracellular] + serine [cytosol] -> Na+ [cytosol] + proline [cytosol] + serine [extracellular] | several | - | SLC7A6 | 14770309, 14770310
HMR_5656 | methionine [extracellular] + Na+ [extracellular] + proline [cytosol] -> methionine [cytosol] + Na+ [cytosol] + proline [extracellular] | several | - | SLC7A6 or SLC7A5 | 14770309, 14770310
HMR_5741 | methionine [cytosol] + Na+ [extracellular] + proline [extracellular] -> methionine [extracellular] + Na+ [cytosol] + proline [cytosol] | several | - | SLC7A6 | 14770309, 14770310
HMR_5658 | methionine [extracellular] + Na+ [extracellular] + valine [cytosol] -> methionine [cytosol] + Na+ [cytosol] + valine [extracellular] | several | - | SLC7A6 or SLC7A5 | 14770309, 14770310
HMR_5771 | methionine [cytosol] + Na+ [extracellular] + valine [extracellular] -> methionine [extracellular] + Na+ [cytosol] + valine [cytosol] | several | - | SLC7A6 | 14770309, 14770310
HMR_5659 | methionine [extracellular] + Na+ [extracellular] + threonine [cytosol] -> methionine [cytosol] + Na+ [cytosol] + threonine [extracellular] | several | - | SLC7A6 or SLC7A5 | 14770309, 14770310
HMR_5786 | methionine [cytosol] + Na+ [extracellular] + threonine [extracellular] -> methionine [extracellular] + Na+ [cytosol] + threonine [cytosol] | several | - | SLC7A6 | 14770309, 14770310
HMR_5847 | lysine [cytosol] + methionine [extracellular] + Na+ [extracellular] -> lysine [extracellular] + methionine [cytosol] + Na+ [cytosol] | several | - | SLC7A6 | 14770309, 14770310
HMR_5848 | arginine [cytosol] + methionine [extracellular] + Na+ [extracellular] -> arginine [extracellular] + methionine [cytosol] + Na+ [cytosol] | several | - | SLC7A6 | 14770309, 14770310
HMR_5849 | methionine [extracellular] + Na+ [extracellular] + ornithine [cytosol] -> methionine [cytosol] + Na+ [cytosol] + ornithine [extracellular] | several | - | SLC7A6 | 14770309, 14770310
HMR_5850 | histidine [cytosol] + methionine [extracellular] + Na+ [extracellular] -> histidine [extracellular] + methionine [cytosol] + Na+ [cytosol] | several | - | SLC7A6 | 14770309, 14770310
HMR_5851 | citrulline [cytosol] + methionine [extracellular] + Na+ [extracellular] -> citrulline [extracellular] + methionine [cytosol] + Na+ [cytosol] | several | - | SLC7A6 | 14770309, 14770310
METyLATthc: Transport of Methionine by Y+Lat1 Or Y+Lat2 with Symporter of H | arginine [cytosol] + H+ [extracellular] + methionine [extracellular] -> arginine [extracellular] + H+ [cytosol] + methionine [cytosol] | several | - | (SLC7A6 and SLC3A2) or (SLC7A7 and SLC3A2) | 11546643, 18195088
HMR_5530 | threonine [cytosol] + tryptophan [extracellular] <-> threonine [extracellular] + tryptophan [cytosol] | several | - | SLC7A5 | 14770309, 14770310
HMR_5091 | threonine [extracellular] -> threonine [cytosol] | several | - | SLC7A2 or SLC7A5 or SLC36A1 or SLC7A1 or SLC43A1 or SLC7A7 or SLC43A2 | 12930836, 16288981, 911815, 10049700, 10574970, 11389679, 11557028, 11564694, 12824232, 14574404
HMR_5547 | threonine [cytosol] + tyrosine [extracellular] <-> threonine [extracellular] + tyrosine [cytosol] | several | - | SLC7A5 | 14770309, 14770310
HMR_5326 | Na+ [extracellular] + threonine [extracellular] -> Na+ [cytosol] + threonine [cytosol] | several | - | SLC38A1 or SLC38A2 or SLC6A14 | 12845534, 10823827, 11452978, 15632147
HMR_5572 | threonine [cytosol] + valine [extracellular] <-> threonine [extracellular] + valine [cytosol] | several | - | SLC7A5 | 14770309, 14770310
HMR_5785 | Na+ [extracellular] + serine [cytosol] + threonine [extracellular] -> Na+ [cytosol] + serine [extracellular] + threonine [cytosol] | several | - | SLC7A6 or SLC1A5 or SLC1A4 | 14770309, 14770310
HMR_5643 | Na+ [extracellular] + serine [extracellular] + valine [cytosol] -> Na+ [cytosol] + serine [cytosol] + valine [extracellular] | several | - | SLC7A6 or SLC7A5 | 14770309, 14770310
HMR_5770 | Na+ [extracellular] + serine [cytosol] + valine [extracellular] -> Na+ [cytosol] + serine [extracellular] + valine [cytosol] | several | - | SLC7A6 | 14770309, 14770310
HMR_5644 | Na+ [extracellular] + serine [extracellular] + threonine [cytosol] -> Na+ [cytosol] + serine [cytosol] + threonine [extracellular] | several | - | SLC7A6 or SLC1A5 or SLC1A4 | 14770309, 14770310
HMR_5787 | Na+ [extracellular] + threonine [extracellular] + tryptophan [cytosol] -> Na+ [cytosol] + threonine [cytosol] + tryptophan [extracellular] | several | - | SLC7A6 | 14770309, 14770310
HMR_5674 | Na+ [extracellular] + threonine [cytosol] + tryptophan [extracellular] -> Na+ [cytosol] + threonine [extracellular] + tryptophan [cytosol] | several | - | SLC7A6 or SLC7A5 | 14770309, 14770310
HMR_5788 | Na+ [extracellular] + phenylalanine [cytosol] + threonine [extracellular] -> Na+ [cytosol] + phenylalanine [extracellular] + threonine [cytosol] | several | - | SLC7A6 | 14770309, 14770310
HMR_5682 | Na+ [extracellular] + phenylalanine [extracellular] + tryptophan [cytosol] -> Na+ [cytosol] + phenylalanine [cytosol] + tryptophan [extracellular] | several | - | SLC7A6 | 14770309, 14770310
HMR_5667 | Na+ [extracellular] + phenylalanine [cytosol] + tryptophan [extracellular] -> Na+ [cytosol] + phenylalanine [extracellular] + tryptophan [cytosol] | several | - | SLC7A6 or SLC7A5 | 14770309, 14770310
HMR_5683 | Na+ [extracellular] + phenylalanine [extracellular] + tyrosine [cytosol] -> Na+ [cytosol] + phenylalanine [cytosol] + tyrosine [extracellular] | several | - | SLC7A6 | 14770309, 14770310
HMR_5698 | Na+ [extracellular] + phenylalanine [cytosol] + tyrosine [extracellular] -> Na+ [cytosol] + phenylalanine [extracellular] + tyrosine [cytosol] | several | - | SLC7A6 | 14770309, 14770310
HMR_5686 | Na+ [extracellular] + phenylalanine [extracellular] + proline [cytosol] -> Na+ [cytosol] + phenylalanine [cytosol] + proline [extracellular] | several | - | SLC7A6 | 14770309, 14770310
HMR_5743 | Na+ [extracellular] + phenylalanine [cytosol] + proline [extracellular] -> Na+ [cytosol] + phenylalanine [extracellular] + proline [cytosol] | several | - | SLC7A6 | 14770309, 14770310
HMR_5688 | Na+ [extracellular] + phenylalanine [extracellular] + valine [cytosol] -> Na+ [cytosol] + phenylalanine [cytosol] + valine [extracellular] | several | - | SLC7A6 | 14770309, 14770310
HMR_5773 | Na+ [extracellular] + phenylalanine [cytosol] + valine [extracellular] -> Na+ [cytosol] + phenylalanine [extracellular] + valine [cytosol] | several | - | SLC7A6 | 14770309, 14770310
HMR_5689 | Na+ [extracellular] + phenylalanine [extracellular] + threonine [cytosol] -> Na+ [cytosol] + phenylalanine [cytosol] + threonine [extracellular] | several | - | SLC7A6 | 14770309, 14770310
HMR_5789 | Na+ [extracellular] + threonine [extracellular] + tyrosine [cytosol] -> Na+ [cytosol] + threonine [cytosol] + tyrosine [extracellular] | several | - | SLC7A6 | 14770309, 14770310
HMR_5704 | Na+ [extracellular] + threonine [cytosol] + tyrosine [extracellular] -> Na+ [cytosol] + threonine [extracellular] + tyrosine [cytosol] | several | - | SLC7A6 | 14770309, 14770310
HMR_5792 | Na+ [extracellular] + proline [cytosol] + threonine [extracellular] -> Na+ [cytosol] + proline [extracellular] + threonine [cytosol] | several | - | SLC7A6 | 14770309, 14770310
HMR_5742 | Na+ [extracellular] + proline [extracellular] + tryptophan [cytosol] -> Na+ [cytosol] + proline [cytosol] + tryptophan [extracellular] | several | - | SLC7A6 | 14770309, 14770310
HMR_5671 | Na+ [extracellular] + proline [cytosol] + tryptophan [extracellular] -> Na+ [cytosol] + proline [extracellular] + tryptophan [cytosol] | several | - | SLC7A6 or SLC7A5 | 14770309, 14770310
HMR_5744 | Na+ [extracellular] + proline [extracellular] + tyrosine [cytosol] -> Na+ [cytosol] + proline [cytosol] + tyrosine [extracellular] | several | - | SLC7A6 | 14770309, 14770310
HMR_5701 | Na+ [extracellular] + proline [cytosol] + tyrosine [extracellular] -> Na+ [cytosol] + proline [extracellular] + tyrosine [cytosol] | several | - | SLC7A6 | 14770309, 14770310
HMR_5748 | Na+ [extracellular] + proline [extracellular] + valine [cytosol] -> Na+ [cytosol] + proline [cytosol] + valine [extracellular] | several | - | SLC7A6 | 14770309, 14770310
HMR_5777 | Na+ [extracellular] + proline [cytosol] + valine [extracellular] -> Na+ [cytosol] + proline [extracellular] + valine [cytosol] | several | - | SLC7A6 | 14770309, 14770310
HMR_5749 | Na+ [extracellular] + proline [extracellular] + threonine [cytosol] -> Na+ [cytosol] + proline [cytosol] + threonine [extracellular] | several | - | SLC7A6 | 14770309, 14770310
PROt2rL: Transport of L-Proline   via Proton Symport, Reversible, Lysosomal | H+ [lysosome] + proline [lysosome] <-> H+ [cytosol] + proline [cytosol] | several | 1.14.11.2 | SLC36A1 | 11390972, 11959859
ASPPROASCT1: Aspartate Intake by System Asct-1 Transporter | aspartate [extracellular] + Na+ [extracellular] + proline [cytosol] -> aspartate [cytosol] + Na+ [cytosol] + proline [extracellular] | several | - | SLC1A4 | 14502423, 11824937
HMR_5877 | lysine [cytosol] + Na+ [extracellular] + proline [extracellular] -> lysine [extracellular] + Na+ [cytosol] + proline [cytosol] | several | - | SLC7A6 | 14770309, 14770310
HMR_5878 | arginine [cytosol] + Na+ [extracellular] + proline [extracellular] -> arginine [extracellular] + Na+ [cytosol] + proline [cytosol] | several | - | SLC7A6 | 14770309, 14770310
HMR_5879 | Na+ [extracellular] + ornithine [cytosol] + proline [extracellular] -> Na+ [cytosol] + ornithine [extracellular] + proline [cytosol] | several | - | SLC7A6 | 14770309, 14770310
HMR_5880 | histidine [cytosol] + Na+ [extracellular] + proline [extracellular] -> histidine [extracellular] + Na+ [cytosol] + proline [cytosol] | several | - | SLC7A6 | 14770309, 14770310
HMR_5881 | citrulline [cytosol] + Na+ [extracellular] + proline [extracellular] -> citrulline [extracellular] + Na+ [cytosol] + proline [cytosol] | several | - | SLC7A6 | 14770309, 14770310
HMR_6373 | H+ [extracellular] + proline [extracellular] -> H+ [cytosol] + proline [cytosol] | several | - | SLC36A1 or SLC36A4 | 12748860
HMR_5794 | Na+ [extracellular] + threonine [extracellular] + valine [cytosol] -> Na+ [cytosol] + threonine [cytosol] + valine [extracellular] | several | - | SLC7A6 | 14770309, 14770310
HMR_5779 | Na+ [extracellular] + threonine [cytosol] + valine [extracellular] -> Na+ [cytosol] + threonine [extracellular] + valine [cytosol] | several | - | SLC7A6 | 14770309, 14770310
HMR_5892 | lysine [cytosol] + Na+ [extracellular] + threonine [extracellular] -> lysine [extracellular] + Na+ [cytosol] + threonine [cytosol] | several | - | SLC7A6 | 14770309, 14770310
HMR_5893 | arginine [cytosol] + Na+ [extracellular] + threonine [extracellular] -> arginine [extracellular] + Na+ [cytosol] + threonine [cytosol] | several | - | SLC7A6 | 14770309, 14770310
HMR_5894 | Na+ [extracellular] + ornithine [cytosol] + threonine [extracellular] -> Na+ [cytosol] + ornithine [extracellular] + threonine [cytosol] | several | - | SLC7A6 | 14770309, 14770310
HMR_5895 | histidine [cytosol] + Na+ [extracellular] + threonine [extracellular] -> histidine [extracellular] + Na+ [cytosol] + threonine [cytosol] | several | - | SLC7A6 | 14770309, 14770310
HMR_5896 | citrulline [cytosol] + Na+ [extracellular] + threonine [extracellular] -> citrulline [extracellular] + Na+ [cytosol] + threonine [cytosol] | several | - | SLC7A6 | 14770309, 14770310
HMR_5089 | valine [cytosol] <-> valine [extracellular] | several | - | SLC7A2 or SLC7A5 or SLC36A1 or SLC7A1 or SLC43A1 or SLC7A7 or SLC43A2 | 12930836, 16288981, 911815, 10049700, 10574970, 11389679, 11557028, 11564694, 12824232, 14574404
HMR_5529 | tryptophan [cytosol] + valine [extracellular] <-> tryptophan [extracellular] + valine [cytosol] | several | - | SLC7A5 | 14770309, 14770310
HMR_5080 | tryptophan [cytosol] <-> tryptophan [extracellular] | several | - | SLC7A2 or SLC7A5 or SLC36A1 or SLC7A1 or SLC43A1 or SLC7A7 or SLC43A2 | 12930836, 16288981, 911815, 10049700, 10574970, 11389679, 11557028, 11564694, 12824232, 14574404
HMR_5524 | tryptophan [cytosol] + tyrosine [extracellular] <-> tryptophan [extracellular] + tyrosine [cytosol] | several | - | SLC7A5 | 14770309, 14770310
HMR_5668 | Na+ [extracellular] + tryptophan [extracellular] + tyrosine [cytosol] -> Na+ [cytosol] + tryptophan [cytosol] + tyrosine [extracellular] | several | - | SLC7A6 or SLC7A5 | 14770309, 14770310
HMR_5697 | Na+ [extracellular] + tryptophan [cytosol] + tyrosine [extracellular] -> Na+ [cytosol] + tryptophan [extracellular] + tyrosine [cytosol] | several | - | SLC7A6 | 14770309, 14770310
HMR_5673 | Na+ [extracellular] + tryptophan [extracellular] + valine [cytosol] -> Na+ [cytosol] + tryptophan [cytosol] + valine [extracellular] | several | - | SLC7A6 or SLC7A5 | 14770309, 14770310
HMR_5772 | Na+ [extracellular] + tryptophan [cytosol] + valine [extracellular] -> Na+ [cytosol] + tryptophan [extracellular] + valine [cytosol] | several | - | SLC7A6 | 14770309, 14770310
HMR_5852 | lysine [cytosol] + Na+ [extracellular] + tryptophan [extracellular] -> lysine [extracellular] + Na+ [cytosol] + tryptophan [cytosol] | several | - | SLC7A6 | 14770309, 14770310
HKYNRtr: Transport of 3-Hydroxy-L-Kynurenine | tryptophan [cytosol] + 3-hydroxy-L-kynurenine [extracellular] <-> 3-hydroxy-L-kynurenine [cytosol] + tryptophan [extracellular] | several | - | SLC7A5 | -
HMR_5853 | arginine [cytosol] + Na+ [extracellular] + tryptophan [extracellular] -> arginine [extracellular] + Na+ [cytosol] + tryptophan [cytosol] | several | - | SLC7A6 | 14770309, 14770310
HMR_5854 | Na+ [extracellular] + ornithine [cytosol] + tryptophan [extracellular] -> Na+ [cytosol] + ornithine [extracellular] + tryptophan [cytosol] | several | - | SLC7A6 | 14770309, 14770310
HMR_5855 | histidine [cytosol] + Na+ [extracellular] + tryptophan [extracellular] -> histidine [extracellular] + Na+ [cytosol] + tryptophan [cytosol] | several | - | SLC7A6 | 14770309, 14770310
HMR_5856 | citrulline [cytosol] + Na+ [extracellular] + tryptophan [extracellular] -> citrulline [extracellular] + Na+ [cytosol] + tryptophan [cytosol] | several | - | SLC7A6 | 14770309, 14770310
HMR_5546 | tyrosine [cytosol] + valine [extracellular] <-> tyrosine [extracellular] + valine [cytosol] | several | - | SLC7A5 | 14770309, 14770310
HMR_5074 | tyrosine [cytosol] <-> tyrosine [extracellular] | several | - | SLC7A2 or SLC7A5 or SLC36A1 or SLC7A1 or SLC43A1 or SLC7A7 or SLC43A2 | 12930836, 16288981, 911815, 10049700, 10574970, 11389679, 11557028, 11564694, 12824232, 14574404
HMR_5703 | Na+ [extracellular] + tyrosine [extracellular] + valine [cytosol] -> Na+ [cytosol] + tyrosine [cytosol] + valine [extracellular] | several | - | SLC7A6 | 14770309, 14770310
HMR_5774 | Na+ [extracellular] + tyrosine [cytosol] + valine [extracellular] -> Na+ [cytosol] + tyrosine [extracellular] + valine [cytosol] | several | - | SLC7A6 | 14770309, 14770310
HMR_5862 | lysine [cytosol] + Na+ [extracellular] + tyrosine [extracellular] -> lysine [extracellular] + Na+ [cytosol] + tyrosine [cytosol] | several | - | SLC7A6 | 14770309, 14770310
HMR_5099 | tyrosine [cytosol] + H+ [inner mitochondria] -> H+ [mitochondria] + tyrosine [mitochondria] | several | - | - | 12930836, 16288981, 911815, 10049700, 10574970, 11389679, 11557028, 11564694, 12824232, 14574404
HMR_5863 | arginine [cytosol] + Na+ [extracellular] + tyrosine [extracellular] -> arginine [extracellular] + Na+ [cytosol] + tyrosine [cytosol] | several | - | SLC7A6 | 14770309, 14770310
HMR_5864 | Na+ [extracellular] + ornithine [cytosol] + tyrosine [extracellular] -> Na+ [cytosol] + ornithine [extracellular] + tyrosine [cytosol] | several | - | SLC7A6 | 14770309, 14770310
HMR_5865 | histidine [cytosol] + Na+ [extracellular] + tyrosine [extracellular] -> histidine [extracellular] + Na+ [cytosol] + tyrosine [cytosol] | several | - | SLC7A6 | 14770309, 14770310
HMR_5866 | citrulline [cytosol] + Na+ [extracellular] + tyrosine [extracellular] -> citrulline [extracellular] + Na+ [cytosol] + tyrosine [cytosol] | several | - | SLC7A6 | 14770309, 14770310
HMR_5887 | lysine [cytosol] + Na+ [extracellular] + valine [extracellular] -> lysine [extracellular] + Na+ [cytosol] + valine [cytosol] | several | - | SLC7A6 | 14770309, 14770310
HMR_5888 | arginine [cytosol] + Na+ [extracellular] + valine [extracellular] -> arginine [extracellular] + Na+ [cytosol] + valine [cytosol] | several | - | SLC7A6 | 14770309, 14770310
HMR_5889 | Na+ [extracellular] + ornithine [cytosol] + valine [extracellular] -> Na+ [cytosol] + ornithine [extracellular] + valine [cytosol] | several | - | SLC7A6 | 14770309, 14770310
HMR_5890 | histidine [cytosol] + Na+ [extracellular] + valine [extracellular] -> histidine [extracellular] + Na+ [cytosol] + valine [cytosol] | several | - | SLC7A6 | 14770309, 14770310
HMR_5891 | citrulline [cytosol] + Na+ [extracellular] + valine [extracellular] -> citrulline [extracellular] + Na+ [cytosol] + valine [cytosol] | several | - | SLC7A6 | 14770309, 14770310
HMR_5857 | lysine [cytosol] + Na+ [extracellular] + phenylalanine [extracellular] -> lysine [extracellular] + Na+ [cytosol] + phenylalanine [cytosol] | several | - | SLC7A6 | 14770309, 14770310
HMR_5858 | arginine [cytosol] + Na+ [extracellular] + phenylalanine [extracellular] -> arginine [extracellular] + Na+ [cytosol] + phenylalanine [cytosol] | several | - | SLC7A6 | 14770309, 14770310
HMR_5859 | Na+ [extracellular] + ornithine [cytosol] + phenylalanine [extracellular] -> Na+ [cytosol] + ornithine [extracellular] + phenylalanine [cytosol] | several | - | SLC7A6 | 14770309, 14770310
HMR_5860 | histidine [cytosol] + Na+ [extracellular] + phenylalanine [extracellular] -> histidine [extracellular] + Na+ [cytosol] + phenylalanine [cytosol] | several | - | SLC7A6 | 14770309, 14770310
HMR_5861 | citrulline [cytosol] + Na+ [extracellular] + phenylalanine [extracellular] -> citrulline [extracellular] + Na+ [cytosol] + phenylalanine [cytosol] | several | - | SLC7A6 | 14770309, 14770310
PHEyLATthc: Transport of Phenylalanine by Y+Lat1 Or Y+Lat2 with Symport of H | arginine [cytosol] + H+ [extracellular] + phenylalanine [extracellular] -> arginine [extracellular] + H+ [cytosol] + phenylalanine [cytosol] | several | - | (SLC7A6 and SLC3A2) or (SLC7A7 and SLC3A2) | 11546643, 18195088
HMR_5843 | arginine [cytosol] + Na+ [extracellular] + serine [extracellular] -> arginine [extracellular] + Na+ [cytosol] + serine [cytosol] | several | - | SLC7A6 | 14770309, 14770310
HMR_5844 | Na+ [extracellular] + ornithine [cytosol] + serine [extracellular] -> Na+ [cytosol] + ornithine [extracellular] + serine [cytosol] | several | - | SLC7A6 | 14770309, 14770310
HMR_5846 | citrulline [cytosol] + Na+ [extracellular] + serine [extracellular] -> citrulline [extracellular] + Na+ [cytosol] + serine [cytosol] | several | - | SLC7A6 | 14770309, 14770310
HMR_6374 | H+ [extracellular] + serine [extracellular] -> H+ [cytosol] + serine [cytosol] | several | - | SLC36A1 or SLC36A4 | 12748860
HMR_6375 | Na+ [extracellular] + serine [extracellular] -> Na+ [cytosol] + serine [cytosol] | several | - | SLC38A1 or SLC38A2 or SLC6A14 | 12845534, 10823827, 11452978, 15632147
HMR_6381 | H+ [cytosol] + Na+ [extracellular] + serine [extracellular] -> H+ [extracellular] + Na+ [cytosol] + serine [cytosol] | several | - | SLC38A5 or SLC38A1 or SLC38A2 or SLC6A14 | 12845534
HMR_8735 | H+ [cytosol] + 2 Na+ [extracellular] + serine [extracellular] -> H+ [extracellular] + 2 Na+ [cytosol] + serine [cytosol] | several | - | SLC38A5 | -
HMR_5870 | cysteine [extracellular] + histidine [cytosol] + Na+ [extracellular] -> cysteine [cytosol] + histidine [extracellular] + Na+ [cytosol] | several | - | SLC7A6 | 14770309, 14770310
HMR_5885 | asparagine [extracellular] + histidine [cytosol] + Na+ [extracellular] -> asparagine [cytosol] + histidine [extracellular] + Na+ [cytosol] | several | - | SLC7A6 | 14770309, 14770310
HMR_5900 | histidine [cytosol] + homoserine [extracellular] + Na+ [extracellular] -> histidine [extracellular] + homoserine [cytosol] + Na+ [cytosol] | several | - | SLC7A6 | 14770309, 14770310
HMR_5905 | histidine [cytosol] + isoleucine [extracellular] + Na+ [extracellular] -> histidine [extracellular] + isoleucine [cytosol] + Na+ [cytosol] | several | - | SLC7A6 | 14770309, 14770310
HMR_6313 | H+ [cytosol] + histidine [cytosol] + ornithine [mitochondria] -> H+ [mitochondria] + histidine [mitochondria] + ornithine [cytosol] | several | - | SLC25A15 | 14598172
HMR_6314 | histidine [mitochondria] + ornithine [cytosol] + H+ [inner mitochondria] -> H+ [mitochondria] + histidine [cytosol] + ornithine [mitochondria] | several | - | SLC25A15 | 14598172
HMR_5105 | H+ [cytosol] + ornithine [mitochondria] -> H+ [mitochondria] + ornithine [cytosol] | several | - | SLC25A15 | 14598172, 8132483
HMR_5834 | alanine [extracellular] + Na+ [extracellular] + ornithine [cytosol] -> alanine [cytosol] + Na+ [cytosol] + ornithine [extracellular] | several | - | SLC7A6 | 14770309, 14770310
HMR_5839 | glutamine [extracellular] + Na+ [extracellular] + ornithine [cytosol] -> glutamine [cytosol] + Na+ [cytosol] + ornithine [extracellular] | several | - | SLC7A6 | 14770309, 14770310
HMR_5884 | asparagine [extracellular] + Na+ [extracellular] + ornithine [cytosol] -> asparagine [cytosol] + Na+ [cytosol] + ornithine [extracellular] | several | - | SLC7A6 | 14770309, 14770310
HMR_5899 | homoserine [extracellular] + Na+ [extracellular] + ornithine [cytosol] -> homoserine [cytosol] + Na+ [cytosol] + ornithine [extracellular] | several | - | SLC7A6 | 14770309, 14770310
HMR_5904 | isoleucine [extracellular] + Na+ [extracellular] + ornithine [cytosol] -> isoleucine [cytosol] + Na+ [cytosol] + ornithine [extracellular] | several | - | SLC7A6 | 14770309, 14770310
HMR_6301 | lysine [mitochondria] + ornithine [cytosol] + H+ [inner mitochondria] -> H+ [mitochondria] + lysine [cytosol] + ornithine [mitochondria] | several | - | SLC25A15 | 14598172
HMR_5897 | homoserine [extracellular] + lysine [cytosol] + Na+ [extracellular] -> homoserine [cytosol] + lysine [extracellular] + Na+ [cytosol] | several | - | SLC7A6 | 14770309, 14770310
HMR_6302 | lysine [cytosol] + ornithine [mitochondria] + H+ [inner mitochondria] -> H+ [mitochondria] + lysine [mitochondria] + ornithine [cytosol] | several | - | SLC25A15 | 14598172
HMR_6321 | H+ [cytosol] + lysine [mitochondria] -> H+ [mitochondria] + lysine [cytosol] | several | - | SLC25A15 | 14598172, 8132483
HMR_6307 | arginine [mitochondria] + ornithine [cytosol] + H+ [inner mitochondria] -> arginine [cytosol] + H+ [mitochondria] + ornithine [mitochondria] | several | - | SLC25A15 | 14598172
HMR_5883 | arginine [cytosol] + asparagine [extracellular] + Na+ [extracellular] -> arginine [extracellular] + asparagine [cytosol] + Na+ [cytosol] | several | - | SLC7A6 | 14770309, 14770310
HMR_5898 | arginine [cytosol] + homoserine [extracellular] + Na+ [extracellular] -> arginine [extracellular] + homoserine [cytosol] + Na+ [cytosol] | several | - | SLC7A6 | 14770309, 14770310
HMR_5903 | arginine [cytosol] + isoleucine [extracellular] + Na+ [extracellular] -> arginine [extracellular] + isoleucine [cytosol] + Na+ [cytosol] | several | - | SLC7A6 | 14770309, 14770310